Alanine, aspartate and glutamate metabolism - Borrelia hermsii CC1
KEGG pathway bhi00250
Organism: Borrelia hermsii CC1 (Prokaryotes > Bacteria > Spirochaetota > Borrelia)
The steps and any description are KEGG's general ones. This genome's genes are matched to them by orthology.
Only part of this genome's gene assignments is listed here.
Class: Metabolism > Amino acid metabolism

## Reactions
L-Aspartate => N6-(1,2-Dicarboxyethyl)-AMP. GTP + IMP + L-Aspartate <=> GDP + Orthophosphate + N6-(1,2-Dicarboxyethyl)-AMP (R01135, EC 6.3.4.4). Catalysed by adenylosuccinate synthase: L283_02070.
N6-(1,2-Dicarboxyethyl)-AMP => Fumarate. N6-(1,2-Dicarboxyethyl)-AMP <=> Fumarate + AMP (R01083, EC 4.3.2.2). Catalysed by adenylosuccinate lyase: L283_02075.
